Pathway: Carbapenem biosynthesis - Rathayibacter toxicus 70137
KEGG pathway rtx00332
Organism: Rathayibacter toxicus 70137 (Prokaryotes > Bacteria > Actinomycetota > Rathayibacter)
Genes are placed on KEGG's reference pathway by orthology. The organism may not use every step.
Class: Metabolism > Biosynthesis of other secondary metabolites

Reactions
L-Glutamate => L-Glutamyl 5-phosphate. ATP + L-Glutamate <=> ADP + L-Glutamyl 5-phosphate (R00239, EC 2.7.2.11). Catalysed by glutamate 5-kinase: TI83_06495.
L-Glutamyl 5-phosphate => L-Glutamate 5-semialdehyde. L-Glutamate 5-semialdehyde + Orthophosphate + NADP+ <=> L-Glutamyl 5-phosphate + NADPH + H+ (R03313, EC 1.2.1.41). Catalysed by glutamate-5-semialdehyde dehydrogenase: TI83_06125.
